A KEGG organism pathway
Organism: Pseudonocardia sp. EC080619-01 (Prokaryotes > Bacteria > Actinomycetota > Pseudonocardia)
Genes are placed on KEGG's reference pathway by orthology. The organism may not use every step.

Reactions:
  Nitrite => Ammonia. Ammonia + 3 NAD+ + 2 H2O <=> Nitrite + 3 NADH + 3 H+ (R00787, EC 1.7.1.15). Catalysed by nitrite reductase (NADH) large subunit: AD017_08640; nitrite reductase (NADH) small subunit: AD017_08635.

The pathway described above: Nitrogen cycle - Pseudonocardia sp. EC080619-01
KEGG pathway pecq01310
Class: Pathway map
